# De Novo Triacylglycerol Biosynthesis TG(a-25:0/i-15:0/14:0) (PW148773)

Organism: Mus musculus
Category: Metabolic
Propagated by homology from PW040252

## Description
A triglyceride (TG, triacylglycerol, TAG, or triacylglyceride) is an ester derived from glycerol and three fatty acids. Triglycerides are the main constituents of body fat in humans and other animals, as well as vegetable fat. They are also present in the blood to enable the bidirectional transference of adipose fat and blood glucose from the liver, and are a major component of human skin oils. (Wikipedia) De novo biosynthesis of triglycerides is also known as the phosphatidic acid pathway, and it is mainly associated with the liver and adipose tissue. All membrane-localized enzymes are coloured dark green in the image. First, dihydroxyacetone phosphate (or glycerone phosphate) from glycolysis is used by the cytosolic enzyme glycerol-3-phosphate dehydrogenase [NAD(+)] to synthesize sn-glycerol 3-phosphate. Second, the mitochondrial outer membrane enzyme glycerol-3-phosphate acyltransferase esterifies an acyl-group to the sn-1 position of sn-glycerol 3-phosphate to form 1-acyl-sn-glycerol 3-phosphate (lysophosphatidic acid or LPA). The next three steps are localized to the endoplasmic reticulum membrane. The enzyme 1-acyl-sn-glycerol-3-phosphate acyltransferase converts LPA into phosphatidic acid (1,2-diacyl-sn-glycerol 3-phosphate) by esterifying an acyl-group to the sn-2 position of the glycerol backbone. Next, magnesium-dependent phosphatidate phosphatase catalyzes the conversion of phosphatidic acid into diacylglycerol. Last, the enzyme diacylglycerol O-acyltransferase synthesizes triacylglycerol from diacylglycerol and a fatty acyl-CoA.

## Reactions among these elements
1. Dihydroxyacetone phosphate + NADH => Glycerol 3-phosphate + NAD; enzyme: Glycerol-3-phosphate dehydrogenase [NAD(+)], cytoplasmic (Gpd1)
2. Anteisopentacosanoyl-CoA + Glycerol 3-phosphate => Coenzyme A + LysoPA(a-25:0/0:0); enzyme: Glycerol-3-phosphate acyltransferase (Gpam)
3. LysoPA(a-25:0/0:0) + Isopentadecanoyl-CoA => Coenzyme A + PA(a-25:0/i-15:0); enzyme: 1-Acyl-sn-glycerol-3-phosphate acyltransferase (Agpat2)
4. PA(a-25:0/i-15:0) + Water => DG(a-25:0/i-15:0/0:0) + Phosphate; enzyme: Phosphatidate phosphatase (Lpin1)
5. DG(a-25:0/i-15:0/0:0) + Tetradecanoyl-CoA  => TG(a-25:0/i-15:0/14:0) + Coenzyme A; enzyme: Diacylglycerol O-acyltransferase

## Proteins
Glycerol-3-phosphate dehydrogenase [NAD(+)], cytoplasmic (Gpd1, P13707)

## Metabolites
Anteisopentacosanoyl-CoA; Coenzyme A; DG(a-25:0/i-15:0/0:0); Dihydroxyacetone phosphate; Glycerol 3-phosphate; Hydrogen Ion; Isopentadecanoyl-CoA; LysoPA(a-25:0/0:0); NAD; NADH; PA(a-25:0/i-15:0); Phosphate; Tetradecanoyl-CoA ; TG(a-25:0/i-15:0/14:0); Water